Arnold2014_fum2_Cntl_Loopless_tpt1 (HAHerrmann/FluxSamplingCol0Fum2): pentose phosphate pathway
Organism: Arabidopsis thaliana
5 reactions and 15 genes.

1. G6P dehydrogenase, EC 1.1.1.49
   Glucose 6-phosphate + Nicotinamide adenine dinucleotide phosphate -> Nicotinamide adenine dinucleotide phosphate - reduced + Glucono-delta-lactone-6-phosphate + H+, proton  (chloroplast)
   Genes: G6PD2 [AT5G13110] or G6PD3 [AT1G24280] or G6PD5 [AT3G27300] or G6PD1 [AT5G35790] or G6PD4 [AT1G09420] Closed in the default model.

2. 6-Phosphogluconolactonase, EC 3.1.1.31
   Glucono-delta-lactone-6-phosphate + H2O, water -> 6-Phospho-D-gluconate + H+, proton  (chloroplast)
   Genes: PGL1 [AT1G13700] or PGL2 [AT3G49360] or PGL5 [AT5G24420] or PGL4 [AT5G24410] or EMB2024 [AT5G24400] Closed in the default model.

3. 6PG dehydrogenase, EC 1.1.1.44
   6-Phospho-D-gluconate + Nicotinamide adenine dinucleotide -> Nicotinamide adenine dinucleotide - reduced + Ribulose 5-phosphate + CO2, carbon dioxide  (chloroplast)
   Genes: AT3G02360 or AT1G64190 or AT5G41670 Closed in the default model.

4. 6PG dehydrogenase, EC 1.1.1.44
   6-Phospho-D-gluconate + Nicotinamide adenine dinucleotide phosphate -> CO2, carbon dioxide + Ribulose 5-phosphate + Nicotinamide adenine dinucleotide phosphate - reduced  (chloroplast)
   Genes: AT3G02360 or AT1G64190 or AT5G41670 Closed in the default model.

5. Transaldolase, EC 2.2.1.2
   Sedoheptulose 7-phosphate + Glyceraldehyde 3-phosphate -> Fructose 6-phosphate + Erythrose 4-phosphate  (chloroplast)
   Genes: TRA2 [AT5G13420] or AT1G12230 Closed in the default model.

Genes: G6PD2, G6PD3, G6PD5, G6PD1, G6PD4, PGL1, PGL2, PGL5, PGL4, EMB2024, AT3G02360, AT1G64190, AT5G41670, TRA2, AT1G12230